Fructose and mannose metabolism in Paramagnetospirillum magneticum AMB-1
Subsystem of KBase model GCF_000009985.1, a genome-scale metabolic model of Paramagnetospirillum magneticum AMB-1. It holds 6 reactions and 8 genes.
The model file names no subsystems; reactions are grouped by the subsystem or pathway that their identifiers have in BiGG, VMH, KEGG or MetaCyc, so a group may be only a fragment of its pathway.

1. D-Fructose 1-phosphate D-glyceraldehyde-3-phosphate-lyase, EC 4.1.2.13
   D-fructose-1-phosphate ⇌ Glycerone-phosphate + D-Glyceraldehyde  (cytosol)
   Genes: AMB_RS06985

2. GDP-L-fucose:NADP+ 4-oxidoreductase (3,5-epimerizing), EC 1.1.1.271
   NADP + GDP-L-fucose ⇌ NADPH + H+ + GDP-4-dehydro-D-rhamnose  (cytosol)
   Genes: AMB_RS04085 and AMB_RS00820

3. D-Glucitol:NAD+ 2-oxidoreductase, EC 1.1.1.124, 1.1.1.138, 1.1.1.14
   NAD + Sorbitol ⇌ NADH + H+ + D-Fructose  (cytosol)
   Genes: AMB_RS10835

4. D-Mannose 6-phosphate 1,6-phosphomutase, EC 5.4.2.8
   D-mannose-6-phosphate ⇌ D-Mannose1-phosphate  (cytosol)
   Genes: AMB_RS02965

5. GDP:D-mannose-1-phosphate guanylyltransferase, EC 2.7.7.22
   GDP + D-Mannose1-phosphate ⇌ Phosphate + GDP-mannose  (cytosol)
   Genes: AMB_RS00190

6. GDP-mannose 4,6-hydro-lyase (GDP-4-dehydro-6-deoxy-D-mannose-forming), EC 4.2.1.47
   GDP-mannose → H2O + GDP-4-dehydro-D-rhamnose  (cytosol)
   Genes: AMB_RS05505 and AMB_RS05500